Escherichia coli K12 SEED model (ModelSEED/ProjectNotebooks): Alanine biosynthesis
Organism: Escherichia coli K-12
3 reactions and 4 genes.

1. L-Valine:pyruvate aminotransferase (rxn00904), EC 2.6.1.66
   Pyruvate + L-Valine ⇌ L-Alanine + 3-Methyl-2-oxobutanoate  (cytosol)
   Genes: peg.3506

2. L-Alanine racemase (rxn00283), EC 5.1.1.1
   L-Alanine ⇌ D-Alanine  (cytosol)
   Genes: (peg.1176) or (peg.3963)

3. L-Valine:2-oxoglutarate aminotransferase (rxn00903), EC 2.6.1.6
   2-Oxoglutarate + L-Valine ⇌ L-Glutamate + 3-Methyl-2-oxobutanoate  (cytosol)
   Genes: peg.3700